Pathway: Aminobenzoate degradation - Limnohabitans sp. MORI2
KEGG pathway limm00627
Organism: Limnohabitans sp. MORI2 (Prokaryotes > Bacteria > Betaproteobacteria > Limnohabitans)
Projected from a reference pathway through KEGG orthologs, so not all of it need apply to this organism.
Only part of this genome's gene assignments is listed here.
Class: Metabolism > Xenobiotics biodegradation and metabolism

## Reactions
Vanillate => 3,4-Dihydroxybenzoate. Vanillate + Oxygen + NADH + H+ <=> 3,4-Dihydroxybenzoate + NAD+ + H2O + Formaldehyde (R05274, EC 1.14.13.82). Catalysed by vanillate monooxygenase: vanA (LMORI2_04000).
3,4-Dihydroxybenzoate => 4-Carboxy-2-hydroxymuconate semialdehyde. 3,4-Dihydroxybenzoate + Oxygen <=> 4-Carboxy-2-hydroxymuconate semialdehyde (R01632, EC 1.13.11.8). Catalysed by protocatechuate 4,5-dioxygenase, beta chain: pcaH_1 (LMORI2_03620), pcaH_2 (LMORI2_03680).
3-O-Methylgallate => 2-Pyrone-4,6-dicarboxylate. 3-O-Methylgallate + Oxygen <=> 2-Pyrone-4,6-dicarboxylate + Methanol (R04280, EC 1.13.11.8). Catalysed by protocatechuate 4,5-dioxygenase, beta chain: pcaH_1, pcaH_2.
Gallate => (1E)-4-Oxobut-1-ene-1,2,4-tricarboxylate. Gallate + Oxygen <=> (1E)-4-Oxobut-1-ene-1,2,4-tricarboxylate (R09565, EC 1.13.11.8). Catalysed by protocatechuate 4,5-dioxygenase, beta chain: pcaH_1, pcaH_2.
3-O-Methylgallate => 4-Carboxy-2-hydroxy-6-methoxy-6-oxohexa-2,4-dienoate. 3-O-Methylgallate + Oxygen <=> 4-Carboxy-2-hydroxy-6-methoxy-6-oxohexa-2,4-dienoate (R09272, EC 1.13.11.8). Catalysed by protocatechuate 4,5-dioxygenase, beta chain: pcaH_1, pcaH_2.
5-Carboxyvanillic acid => Vanillate. 5-Carboxyvanillic acid <=> Vanillate + CO2 (R09278). Catalysed by 5-carboxyvanillate decarboxylase: LMORI2_17370.
